One subsystem of SRR9274988.asm1 (Gibbons-Lab/2021_microbiome_course_data), a genome-scale metabolic model of an organism or community that the file does not name: 3 reactions and 2 genes.
The model file names no subsystems; reactions are grouped by the subsystem or pathway that their identifiers have in BiGG, VMH, KEGG or MetaCyc, so a group may be only a fragment of its pathway.

- N-Acetyl-D-glucosamine 1-phosphate + UTP + H+ -> Diphosphate + UDP-N-acetyl-D-glucosamine in the cytosol. UDP-N-acetylglucosamine diphosphorylase, encoded by k141_78_72.
- Phosphoenolpyruvate + UDP-N-acetyl-D-glucosamine -> Phosphate + UDP-N-acetyl-3-O-(1-carboxyvinyl)-D-glucosamine in the cytosol. UDP-N-acetylglucosamine 1-carboxyvinyltransferase, encoded by k141_9_24.
- Undecaprenyl-diphospho-N-acetylmuramoyl-L-alanyl-gamma-D-glutamyl-L-lysyl-D-alanyl-D-alanine + UDP-N-acetyl-D-glucosamine <-> Undecaprenyl-diphospho-N-acetylmuramoyl-(N-acetylglucosamine)-L-alanyl-gamma-D-glutamyl-L-lysyl-D-alanyl-D-alanine + UDP + H+ in the cytosol. UDP-N-acetylglucosamine-N-acetylmuramyl-(pentapeptide)pyrophosphoryl-undecaprenol N-acetylglucosamine transferase, no gene assigned.

Subsystem: Cell Wall/Membrane/Envelope Metabolism